# De Novo Triacylglycerol Biosynthesis TG(a-21:0/a-13:0/22:0) (SMP0038253, PW039157)

Organism: Homo sapiens
Category: Metabolic

## Summary
A triglyceride (TG, triacylglycerol, TAG, or triacylglyceride) is an ester derived from glycerol and three fatty acids. Triglycerides are the main constituents of body fat in humans and other animals, as well as vegetable fat. They are also present in the blood to enable the bidirectional transference of adipose fat and blood glucose from the liver, and are a major component of human skin oils. (Wikipedia) De novo biosynthesis of triglycerides is also known as the phosphatidic acid pathway, and it is mainly associated with the liver and adipose tissue. All membrane-localized enzymes are coloured dark green in the image. First, dihydroxyacetone phosphate (or glycerone phosphate) from glycolysis is used by the cytosolic enzyme glycerol-3-phosphate dehydrogenase [NAD(+)] to synthesize sn-glycerol 3-phosphate. Second, the mitochondrial outer membrane enzyme glycerol-3-phosphate acyltransferase esterifies an acyl-group to the sn-1 position of sn-glycerol 3-phosphate to form 1-acyl-sn-glycerol 3-phosphate (lysophosphatidic acid or LPA). The next three steps are localized to the endoplasmic reticulum membrane. The enzyme 1-acyl-sn-glycerol-3-phosphate acyltransferase converts LPA into phosphatidic acid (1,2-diacyl-sn-glycerol 3-phosphate) by esterifying an acyl-group to the sn-2 position of the glycerol backbone. Next, magnesium-dependent phosphatidate phosphatase catalyzes the conversion of phosphatidic acid into diacylglycerol. Last, the enzyme diacylglycerol O-acyltransferase synthesizes triacylglycerol from diacylglycerol and a fatty acyl-CoA.

## Proteins
Glycerol-3-phosphate acyltransferase 1, mitochondrial (GPAM, Q9HCL2); Glycerol-3-phosphate dehydrogenase [NAD(+)], cytoplasmic (GPD1, P21695); 1-acyl-sn-glycerol-3-phosphate acyltransferase alpha (AGPAT1, Q99943); Diacylglycerol O-acyltransferase 1 (DGAT1, O75907); Phosphatidate phosphatase LPIN1 (LPIN1, Q14693)

## Metabolites
Anteisoheneicosanoyl-CoA; Anteisotridecanoyl-CoA; Coenzyme A; DG(a-21:0/a-13:0/0:0); Dihydroxyacetone phosphate; Docosanoyl-CoA; Glycerol 3-phosphate; Hydrogen Ion; LPA(a-21:0/0:0); NAD; NADH; PA(a-21:0/a-13:0); Phosphate; TG(a-21:0/a-13:0/22:0); Water

## Reactions and transport
1. NADH + Dihydroxyacetone phosphate + Hydrogen Ion => NAD + Glycerol 3-phosphate; enzyme: Glycerol-3-phosphate dehydrogenase [NAD(+)], cytoplasmic (GPD1)
2. Anteisoheneicosanoyl-CoA + Glycerol 3-phosphate => Coenzyme A + LPA(a-21:0/0:0); enzyme: Glycerol-3-phosphate acyltransferase 1, mitochondrial (GPAM)
3. Anteisotridecanoyl-CoA + LPA(a-21:0/0:0) => Coenzyme A + PA(a-21:0/a-13:0); enzyme: 1-acyl-sn-glycerol-3-phosphate acyltransferase alpha (AGPAT1)
4. PA(a-21:0/a-13:0) + Water => DG(a-21:0/a-13:0/0:0) + Phosphate; enzyme: Phosphatidate phosphatase LPIN1 (LPIN1)
5. DG(a-21:0/a-13:0/0:0) + Docosanoyl-CoA => Coenzyme A + TG(a-21:0/a-13:0/22:0); enzyme: Diacylglycerol O-acyltransferase 1 (DGAT1)

## Linked pathways
Glycolysis via Dihydroxyacetone phosphate

## References
PMID 18238778, PMID 21873652, PMID 16214399, PMID 8944226, PMID 24549054, PMID 7772607, PMID 14702039, PMID 17974005